One subsystem of AGORA2 Escherichia coli KTE223, a genome-scale metabolic model of Escherichia coli KTE223, version 2.01: 18 reactions and 29 genes.

1. 5-Hydroxy-L-Tryptophan Decarboxy-Lyase, EC 4.1.1.28
   5-hydroxy-L-tryptophan + H+ → CO2 + Serotonin  (cytosol)
   Genes: A17K_RS00125 or WP_001005579.1

2. 5-Hydroxykynurenamine Decarboxy-Lyase, EC 4.1.1.28
   5-hydroxykynurenine + H+ → 5-Hydroxykynurenamine + CO2  (cytosol)
   Genes: WP_001005579.1 or A17K_RS00125

3. Acetyl Coenzyme A C-Acetyltransferase, EC 2.3.1.9
   2 Acetyl-CoA ⇌ Acetoacetyl-CoA + CoA  (cytosol)
   Genes: (WP_000438745.1 or A17K_RS00785 or WP_000531944.1 or A17K_RS08655) or (WP_000786563.1 or WP_000656011.1 or A17K_RS09205 or A17K_RS08655 or A17K_RS00785 or A17K_RS06425)

4. anthranilate synthase, EC 4.1.3.27
   chorismate + L-glutamine → anthranilate + L-glutamate + H+ + Pyruvate  (cytosol)
   Genes: 1181769.3.1943_1.peg or 1181769.3.2655_1.peg

5. anthranilate phosphoribosyltransferase, EC 2.4.2.18
   anthranilate + 5-Phospho-alpha-D-ribose 1-diphosphate → Diphosphate + N-(5-Phospho-D-ribosyl)anthranilate  (cytosol)
   Genes: 1181769.3.1942_5.peg

6. phosphoribosylanthranilate isomerase, EC 5.3.1.24
   N-(5-Phospho-D-ribosyl)anthranilate ⇌ 1-(2-Carboxyphenylamino)-1-deoxy-D-ribulose 5-phosphate  (cytosol)
   Genes: 1181769.3.1941_9_6.peg

7. indole-3-glycerol-phosphate synthase, EC 4.1.1.48
   1-(2-Carboxyphenylamino)-1-deoxy-D-ribulose 5-phosphate + H+ → C-(3-Indolyl)-glycerol 3-phosphate + CO2 + H2O  (cytosol)
   Genes: 1181769.3.1941_9_6.peg

8. tryptophan synthase (indoleglycerol phosphate), EC 4.2.1.20
   C-(3-Indolyl)-glycerol 3-phosphate + L-serine → Glyceraldehyde 3-phosphate + H2O + L-tryptophan  (cytosol)
   Genes: 1181769.3.1939_10.peg or 1181769.3.1940_11.peg

9. (1S,2R)-1-C-(indol-3-yl)glycerol 3-phosphate, EC 4.2.1.20
   C-(3-Indolyl)-glycerol 3-phosphate ⇌ Glyceraldehyde 3-phosphate + Indole  (cytosol)
   Genes: (A17K_RS14105 and A17K_RS14100) or A17K_RS18780

10. tryptophan synthase (indole), EC 4.2.1.122, 4.2.1.20
   Indole + L-serine → H2O + L-tryptophan  (cytosol)
   Genes: (A17K_RS14105 and A17K_RS14100) or A17K_RS18780

11. L-Tryptophan Decarboxy-Lyase, EC 4.1.1.28
   H+ + L-tryptophan → CO2 + Tryptamine  (cytosol)
   Genes: WP_001005579.1 or A17K_RS00125

12. Tryptophan 2-monooxygenase, EC 1.13.12.3
   O2 + L-tryptophan → CO2 + H2O + Indole-3-acetamide  (cytosol)

13. Tryptophanase (L-tryptophan) irreversible
   H2O + L-tryptophan → Indole + Ammonium + Pyruvate  (cytosol)

14. anthranilate synthase 2, EC 4.1.3.27
   chorismate + Ammonium → anthranilate + H2O + H+ + Pyruvate  (cytosol)
   Genes: (A17K_RS14090 and A17K_RS14085) or (WP_000052186.1 or A17K_RS18890)

15. 5-(2-Formylethyl)-4,6-dihydroxypicolinate: NADP+ Oxidoreductase
   5-(beta-Formylethyl)-4,6-dihydroxypicolinate + H2O + NADP+ ⇌ 5-(beta-Carboxyethyl)-4,6-dihydroxypicolinate + 2 H+ + NADPH  (cytosol)
   Genes: WP_000799949.1 or A17K_RS03030 or WP_001289179.1

16. 5-(2-Formylethyl)-4,6-dihydroxypicolinate: NAD+ Oxidoreductase
   5-(beta-Formylethyl)-4,6-dihydroxypicolinate + H2O + NAD+ ⇌ 5-(beta-Carboxyethyl)-4,6-dihydroxypicolinate + 2 H+ + NADH  (cytosol)
   Genes: WP_000799949.1 or WP_001289179.1 or A17K_RS03030

17. Catalase, EC 1.11.1.6
   2 3-hydroxyanthranilate + 4 O2 → Cinnavalininate + 2 Hydrogen peroxide + 4 H+ + 2 superoxide  (cytosol)
   Genes: A17K_RS00190 or A17K_RS12040

18. Picolinic Acid Decarboxylase, EC 4.1.1.45
   cis,cis-2-amino-3-(3-oxoprop-1-enyl)but-2-enedioate + H+ → 2-aminomuconate 6-semialdehyde(1-) + CO2  (cytosol)
   Genes: WP_001304925.1

Subsystem: Tryptophan metabolism